Model Exported from COBRA Toolbox (emilpaulitz/PCM): Porphyrin metabolism
Organism: Arabidopsis thaliana
5 reactions and 10 genes.

1. protoheme,NADPH---hemoprotein reductase:oxygen oxidoreductase (alpha-methene-oxidizing, hydroxylating), EC 1.14.14.18
   3 O2, oxygen + 5 H+, proton + 3 [Reduced NADPH---hemoprotein reductase] + Heme → 3 H2O, water + 3 [Oxidized NADPH---hemoprotein reductase] + Fe2+ + CO + Biliverdin  (chloroplast)
   Genes: HO4 or HO3 or TED4
   Note: Imported from aragem model, gpr from Uniprot

2. (3Z)-phytochromobilin:ferredoxin oxidoreductase, EC 1.3.7.4
   4 H+, proton + 2 Reduced ferredoxin + Biliverdin → 2 Oxidized ferredoxin + (3Z)-Phytochromobilin  (chloroplast)
   Genes: HY2
   Note: Evidence and GPR from Uniprot or BRENDA

3. protoheme,reduced ferredoxin:oxygen oxidoreductase (alpha-methene-oxidizing, hydroxylating), EC 1.14.15.20
   3 O2, oxygen + 8 H+, proton + 6 Reduced ferredoxin + Heme → 3 H2O, water + 6 Oxidized ferredoxin + Fe2+ + CO + Biliverdin  (chloroplast)
   Genes: A0ABD1G529 or A0ABD1G539 or A0ABD1G567
   Note: Imported from aragem model, gpr from Uniprot

4. pheophorbide-a,ferredoxin:oxygen oxidoreductase (biladiene-forming), EC 1.14.15.17
   O2, oxygen + 2 H+, proton + 2 Reduced ferredoxin + Pheophorbide a → 2 Oxidized ferredoxin + Red chlorophyll catabolite  (chloroplast)
   Genes: ACD1
   Note: Imported from aragem model, gpr from Uniprot

5. coproporphyrinogen-III:S-adenosyl-L-methionine oxidoreductase(decarboxylating), EC 1.3.98.3
   2 S-Adenosylmethionine + Coproporphyrinogen_III → 2 CO2, carbon dioxide + 2 L-Methionine + Protoporphyrinogen_IX + 2 5'-Deoxyadenosine  (chloroplast)
   Genes: Potri.015G090400 or Potri.012G092900
   Note: Evidence and GPR from Uniprot or BRENDA

Genes: HO4, HO3, TED4, A0ABD1G529, A0ABD1G539, A0ABD1G567, ACD1, HY2, Potri.015G090400, Potri.012G092900